Lactobacillus fermentum strain 90 TC-4 (Tjmoutinho/Lactobacillus): Naphthalene degradation
Organism: Limosilactobacillus fermentum
7 reactions and 5 genes.
The model file names no subsystems; reactions are grouped by the subsystem or pathway that their identifiers have in BiGG, VMH, KEGG or MetaCyc, so a group may be only a fragment of its pathway.

- H2O + NAD + 3-Methylsalicylaldehyde ⇌ NADH + 2 H+ + 3-Methylsalicylate in the cytosol. rxn04723 (EC 1.2.1.-), encoded by 1613__SBML_DOT*SBML_DOT__peg_._1555.
- NAD + (2-Naphthyl)methanol ⇌ NADH + H+ + 2-Naphthaldehyde in the cytosol. (2-naphthyl)methanol:NAD+ oxidoreductase (EC 1.1.1.1), encoded by 1613__SBML_DOT*SBML_DOT__peg_._1792 or 1613__SBML_DOT*SBML_DOT__peg_._1857 or 1613__SBML_DOT*SBML_DOT__peg_._206 or 1613__SBML_DOT*SBML_DOT__peg_._687.
- H2O + NAD + 2-Naphthaldehyde ⇌ NADH + 2 H+ + 2-Naphthoic acid in the cytosol. rxn04737 (EC 1.2.1.-), encoded by 1613__SBML_DOT*SBML_DOT__peg_._1555.
- H2O + NAD + Salicylaldehyde ⇌ NADH + 2 H+ + SALC in the cytosol. salicylaldehyde:NAD+ oxidoreductase (EC 1.2.1.-, 1.2.1.65), encoded by 1613__SBML_DOT*SBML_DOT__peg_._1555.
- NAD + 1-Naphthalenemethanol ⇌ NADH + H+ + 1-Naphthaldehyde in the cytosol. 1-hydroxymethylnaphthalene:NAD+ oxidoreductase (EC 1.1.1.1), encoded by 1613__SBML_DOT*SBML_DOT__peg_._1792 or 1613__SBML_DOT*SBML_DOT__peg_._1857 or 1613__SBML_DOT*SBML_DOT__peg_._206 or 1613__SBML_DOT*SBML_DOT__peg_._687.
- H2O + NAD + 1-Naphthaldehyde ⇌ NADH + 2 H+ + 1-Naphthoic acid in the cytosol. rxn04727 (EC 1.2.1.-), encoded by 1613__SBML_DOT*SBML_DOT__peg_._1555.
- H2O + NAD + 4-Hydroxymethylsalicylaldehyde ⇌ NADH + 2 H+ + 4-Hydroxymethylsalicylate in the cytosol. rxn04744 (EC 1.2.1.-), encoded by 1613__SBML_DOT*SBML_DOT__peg_._1555.